Cardiolipin Biosynthesis CL(15:0/a-17:0/18:2(9Z,11Z)/25:0) (SMP0222644)

Organism: Homo sapiens
Category: Metabolite Pathway / Metabolic

Summary:
Cardiolipin (CL) is an important component of the inner mitochondrial membrane where it constitutes about 20% of the total lipid composition. It is essential for the optimal function of numerous enzymes that are involved in mitochondrial energy metabolism (Wikipedia). Cardiolipin biosynthesis occurs mainly in the mitochondria, but there also exists an alternative synthesis route for CDP-diacylglycerol that takes place in the endoplasmic reticulum. This second route may supplement this pathway. All membrane-localized enzymes are coloured dark green in the image. First, dihydroxyacetone phosphate (or glycerone phosphate) from glycolysis is used by the cytosolic enzyme glycerol-3-phosphate dehydrogenase [NAD(+)] to synthesize sn-glycerol 3-phosphate. Second, the mitochondrial outer membrane enzyme glycerol-3-phosphate acyltransferase esterifies an acyl-group to the sn-1 position of sn-glycerol 3-phosphate to form 1-acyl-sn-glycerol 3-phosphate (lysophosphatidic acid or LPA). Third, the enzyme 1-acyl-sn-glycerol-3-phosphate acyltransferase converts LPA into phosphatidic acid (PA or 1,2-diacyl-sn-glycerol 3-phosphate) by esterifying an acyl-group to the sn-2 position of the glycerol backbone. PA is then transferred to the inner mitochondrial membrane to continue cardiolipin synthesis. Fourth, magnesium-dependent phosphatidate cytidylyltransferase catalyzes the conversion of PA into CDP-diacylglycerol. Fifth, CDP-diacylglycerol--glycerol-3-phosphate 3-phosphatidyltransferase synthesizes phosphatidylglycerophosphate (PGP). Sixth, phosphatidylglycerophosphatase and protein-tyrosine phosphatase dephosphorylates PGP to form phosphatidylglycerol (PG). Last, cardiolipin synthase catalyzes the synthesis of cardiolipin by transferring a phosphatidyl group from a second CDP-diacylglycerol to PG. It requires a divalent metal cation cofactor.

Reactions among these elements:
1. Dihydroxyacetone phosphate + NADH => Glycerol 3-phosphate + NAD; catalysed by Glycerol-3-phosphate dehydrogenase [NAD(+)], cytoplasmic (GPD1)
2. CDP-DG(15:0/15:0) + Glycerol 3-phosphate => PGP(15:0/15:0) + Cytidine monophosphate; catalysed by CDP-diacylglycerol--glycerol-3-phosphate 3-phosphatidyltransferase, mitochondrial

Proteins:
Glycerol-3-phosphate dehydrogenase [NAD(+)], cytoplasmic (GPD1, P21695); 1-Acyl-sn-glycerol-3-phosphate acyltransferase epsilon (AGPAT5, Q9NUQ2); Phosphatidate cytidylyltransferase 2 (CDS2, O95674); CDP-diacylglycerol--glycerol-3-phosphate 3-phosphatidyltransferase, mitochondrial (PGS1, Q32NB8); Phosphatidylglycerophosphatase and protein-tyrosine phosphatase 1 (PTPMT1, Q8WUK0); Cardiolipin synthase (CRLS1, Q9UJA2); Glycerol-3-phosphate acyltransferase

Genes in the diagram:
GPAM

Metabolites:
CDP-DG(15:0/15:0); Coenzyme A; Cytidine monophosphate; Cytidine triphosphate; Dihydroxyacetone phosphate; Glycerol 3-phosphate; Hydrogen Ion; LysoPA(15:0/0:0); NAD; NADH; Oleoyl-CoA; PA(15:0/15:0); PG(16:0/16:0); PGP(15:0/15:0); Phosphate; Pyrophosphate; Tetradecanoyl-CoA ; Water

References:
PMID 16678169, PMID 21173190, PMID 22409430, PMID 18238778, PMID 16460752, PMID 24549054, PMID 7772607, PMID 14702039, PMID 17974005